Fatty acid biosynthesis in an organism or community that the file does not name
Subsystem of tarmodelspmobe (hongzhonglu/AlphaGEM), a genome-scale metabolic model of an organism or community that the file does not name. It holds 40 reactions and 11 genes.

reaction | equation | compartment | EC | gene rule | PMID
r_0108: acetyl-Coa carboxylase | acetyl-CoA + ATP + bicarbonate => ADP + H+ + malonyl-CoA + phosphate | mitochondrion | 6.3.4.14, 6.4.1.2 | P78820 | 14761959
r_0721: malonyl-CoA-ACP transacylase | malonyl-CoA + ACP1 <=> carboxyacetyl-ACP + CoA | mitochondrion | 2.3.1.39 | Q10217 and O13698 | 15387819
r_2142: B-ketoacyl-ACP synthase (acetoacetyl-ACP) | acetyl-ACP + carboxyacetyl-ACP + H+ => CO2 + ACP1 + acetoacetyl-ACP | mitochondrion | 2.3.1.41 | O94297 and Q10217 | 8412701
r_0099: acetyl-CoA ACP transacylase | acetyl-CoA + ACP1 <=> acetyl-ACP + CoA | mitochondrion | - | Q10217 | 15387819
r_2145: 3-oxoacyl-ACP reductase (3-hydroxybutanoyl-ACP) | H+ + NADPH + acetoacetyl-ACP => NADP(+) + 3-hydroxybutanoyl-ACP | mitochondrion | 1.1.1.100 | O42866 | 9388293
r_2148: 3-hydroxyacyl-thioester dehydratase (trans-but-2-enoyl-ACP) | 3-hydroxybutanoyl-ACP <=> H2O + trans-but-2-enoyl-ACP | mitochondrion | 4.2.1.- | Q9Y814 | 15387819
r_2143: B-ketoacyl-ACP synthase (3-oxo-hexanoyl-ACP) | carboxyacetyl-ACP + H+ + butanoyl-ACP => CO2 + ACP1 + 3-oxo-hexanoyl-ACP | mitochondrion | 2.3.1.41 | O94297 and Q10217 | 8412701
r_2146: 3-oxoacyl-ACP reductase (3-hydroxyhexanoyl-ACP) | H+ + NADPH + 3-oxo-hexanoyl-ACP => NADP(+) + 3-hydroxyhexanoyl-ACP | mitochondrion | 1.1.1.100 | O42866 | 9388293
r_2149: 3-hydroxyacyl-thioester dehydratase (trans-hex-2-enoyl-ACP) | 3-hydroxyhexanoyl-ACP <=> H2O + trans-hex-2-enoyl-ACP | mitochondrion | 4.2.1.- | Q9Y814 | 15387819
r_2144: B-ketoacyl-ACP synthase (3-oxo-octanoyl-ACP) | carboxyacetyl-ACP + H+ + hexanoyl-ACP => CO2 + ACP1 + 3-oxo-octanoyl-ACP | mitochondrion | 2.3.1.41 | O94297 and Q10217 | 8412701
r_2147: 3-oxoacyl-ACP reductase (3-hydroxyoctanoyl-ACP) | H+ + NADPH + 3-oxo-octanoyl-ACP => NADP(+) + 3-hydroxyoctanoyl-ACP | mitochondrion | 1.1.1.100 | O42866 | 9388293
r_2150: 3-hydroxyacyl-thioester dehydratase (trans-oct-2-enoyl-ACP) | 3-hydroxyoctanoyl-ACP <=> H2O + trans-oct-2-enoyl-ACP | mitochondrion | 4.2.1.- | Q9Y814 | 15387819
r_0109: acetyl-CoA carboxylase, reaction | acetyl-CoA + ATP + bicarbonate => ADP + H+ + malonyl-CoA + phosphate | cytosol | 6.3.4.14 | O14353 and P78820 | -
r_2140: fatty-acyl-CoA synthase (n-C16:0CoA) | acetyl-CoA + 21 H+ + 7 malonyl-CoA + 14 NADPH => 7 CO2 + 7 CoA + 7 H2O + 14 NADP(+) + palmitoyl-CoA | cytosol | 2.3.1.86 | Q9UUG0 and Q10289 | 22345606
r_2141: fatty-acyl-CoA synthase (n-C18:0CoA) | acetyl-CoA + 24 H+ + 8 malonyl-CoA + 16 NADPH => 8 CO2 + 8 CoA + 8 H2O + 16 NADP(+) + stearoyl-CoA | cytosol | 2.3.1.86 | Q9UUG0 and Q10289 | 22345606
r_0399: fatty-acid--CoA ligase (decanoate) | ATP + CoA + decanoate <=> AMP + decanoyl-CoA + diphosphate | compartment p | 6.2.1.3 | Q9P7D7 | -
r_0400: fatty-acid--CoA ligase (dodecanoate) | ATP + CoA + laurate <=> AMP + diphosphate + lauroyl-CoA | compartment p | 6.2.1.3 | Q9P7D7 | -
r_0402: fatty-acid--CoA ligase (hexadecanoate) | ATP + CoA + palmitate <=> AMP + diphosphate + palmitoyl-CoA | compartment p | 6.2.1.3 | Q9P7D7 | -
r_0410: fatty-acid--CoA ligase (octanoate) | ATP + CoA + octanoate <=> AMP + diphosphate + octanoyl-CoA | compartment p | 6.2.1.3 | Q9P7D7 | -
r_0412: fatty-acid--CoA ligase (tetradecanoate) | ATP + CoA + myristate <=> AMP + diphosphate + myristoyl-CoA | compartment p | 6.2.1.3 | Q9P7D7 | -
r_2194: fatty-acid--CoA ligase (dodecanoate), ER membrane | CoA + ATP + laurate <=> lauroyl-CoA + AMP + diphosphate | erm | 6.2.1.3 | Q9P7D7 or O60135 | 22345606
r_2195: fatty-acid--CoA ligase (tetradecanoate), ER membrane | CoA + ATP + myristate <=> myristoyl-CoA + AMP + diphosphate | erm | 6.2.1.3 | Q9P7D7 or O60135 | 22345606
r_2196: fatty-acid--CoA ligase (hexadecanoate), ER membrane | CoA + ATP + palmitate <=> palmitoyl-CoA + AMP + diphosphate | erm | 6.2.1.3 | Q9P7D7 or O60135 | 22345606
r_2197: fatty-acid--CoA ligase (hexadecenoate), ER membrane | CoA + ATP + palmitoleate <=> palmitoleoyl-CoA(4-) + AMP + diphosphate | erm | 6.2.1.3 | Q9P7D7 or O60135 | 22345606
r_2198: fatty-acid--CoA ligase (octadecanoate), ER membrane | CoA + ATP + stearate <=> stearoyl-CoA + AMP + diphosphate | erm | 6.2.1.3 | Q9P7D7 or O60135 | 22345606
r_2199: fatty-acid--CoA ligase (octadecenoate), ER membrane | CoA + ATP + oleate <=> oleoyl-CoA + AMP + diphosphate | erm | 6.2.1.3 | Q9P7D7 or O60135 | 22345606
r_2200: fatty-acid--CoA ligase (dodecanoate), lipid particle | CoA + ATP + laurate <=> diphosphate + AMP + lauroyl-CoA | lp | 6.2.1.3 | Q9P7D7 or O60135 | 22345606
r_2201: fatty-acid--CoA ligase (tetradecanoate), lipid particle | CoA + ATP + myristate <=> diphosphate + AMP + myristoyl-CoA | lp | 6.2.1.3 | Q9P7D7 or O60135 | 22345606
r_2202: fatty-acid--CoA ligase (hexadecanoate), lipid particle | CoA + ATP + palmitate <=> diphosphate + AMP + palmitoyl-CoA | lp | 6.2.1.3 | Q9P7D7 or O60135 | 22345606
r_2203: fatty-acid--CoA ligase (hexadecenoate), lipid particle | CoA + ATP + palmitoleate <=> diphosphate + AMP + palmitoleoyl-CoA(4-) | lp | 6.2.1.3 | Q9P7D7 or O60135 | 22345606
r_2204: fatty-acid--CoA ligase (octadecanoate), lipid particle | CoA + ATP + stearate <=> diphosphate + AMP + stearoyl-CoA | lp | 6.2.1.3 | Q9P7D7 or O60135 | 22345606
r_2205: fatty-acid--CoA ligase (octadecenoate), lipid particle | CoA + ATP + oleate <=> diphosphate + AMP + oleoyl-CoA | lp | 6.2.1.3 | Q9P7D7 or O60135 | 22345606
r_2206: fatty-acid--CoA ligase (hexadecenoate), peroxisome | ATP + CoA + palmitoleate <=> AMP + diphosphate + palmitoleoyl-CoA(4-) | compartment p | 6.2.1.3 | Q9P7D7 | 22345606
r_2207: fatty-acid--CoA ligase (octadecanoate), peroxisome | ATP + CoA + stearate <=> AMP + diphosphate + stearoyl-CoA | compartment p | 6.2.1.3 | Q9P7D7 | 22345606
r_2208: fatty-acid--CoA ligase (octadecenoate), peroxisome | ATP + CoA + oleate <=> AMP + diphosphate + oleoyl-CoA | compartment p | 6.2.1.3 | Q9P7D7 | 22345606
r_2209: fatty-acid--CoA ligase (arachidate), cell envelope | ATP + CoA + arachidate <=> AMP + diphosphate + icosanoyl-CoA | ce | 6.2.1.3 | Q9P7D7 or O60135 | 22345606
r_2210: fatty-acid--CoA ligase (behenate), cell envelope | ATP + CoA + behenate <=> AMP + diphosphate + docosanoyl-CoA | ce | 6.2.1.3 | Q9P7D7 or O60135 | 22345606
r_2211: fatty-acid--CoA ligase (lignoceric acid), cell envelope | ATP + CoA + lignoceric acid <=> AMP + diphosphate + tetracosanoyl-CoA | ce | 6.2.1.3 | Q9P7D7 or O60135 | 22345606
r_2212: fatty-acid--CoA ligase (cerotic acid), cell envelope | ATP + CoA + cerotic acid <=> AMP + diphosphate + hexacosanoyl-CoA | ce | 6.2.1.3 | Q9P7D7 or O60135 | 22345606
r_4584: long-chain-fatty-acid---CoA ligase | ATP + CoA + (9Z,12Z)-octadecadienoate => AMP + diphosphate + trans-2,cis-9-octadecadienoyl-CoA | cytosol | 6.2.1.3 | Q9P7D7 or Q9P7D7 or O60135 | -

Genes: Q10217, P78820, O14353, Q9P7D7, O13698, Q9UUG0, Q10289, O94297, O42866, Q9Y814, O60135